Pathway: Mannose type O-glycan biosynthesis - Corynebacterium diphtheriae PW8
KEGG pathway cdw00515
Organism: Corynebacterium diphtheriae PW8 (Prokaryotes > Bacteria > Actinomycetota > Corynebacterium)
Projected from a reference pathway through KEGG orthologs, so not all of it need apply to this organism.
Class: Metabolism > Glycan biosynthesis and metabolism

[Reactions]
* Dolichyl phosphate D-mannose + [Protein]-L-serine => (Man)1 (Ser/Thr)1. Dolichyl phosphate D-mannose + [Protein]-L-serine <=> Dolichyl phosphate + G13027 (R07620, EC 2.4.1.109). Catalysed by dolichyl-phosphate-mannose-protein mannosyltransferase: CDPW8_0840.
